Starch and sucrose metabolism in Bacillus sp. OK048
Subsystem of 1882761.0 (lanl/friendlyNets), a genome-scale metabolic model of Bacillus sp. OK048. It holds 6 reactions and 11 genes.
The model file names no subsystems; reactions are grouped by the subsystem or pathway that their identifiers have in BiGG, VMH, KEGG or MetaCyc, so a group may be only a fragment of its pathway.

1. maltose glucohydrolase, EC 3.2.1.20
   Maltose + H2O => 2 D-Glucose  (cytosol)
   Genes: SDM60941.1

2. Maltose:phosphate 1-beta-D-glucosyltransferase, EC 2.4.1.8
   Phosphate + Maltose <=> beta-D-Glucose 1-phosphate + D-Glucose  (cytosol)
   Genes: SDN89968.1

3. alpha,alpha-Trehalose-6-phosphate phosphoglucohydrolase, EC 3.2.1.122, 3.2.1.93
   Trehalose 6-phosphate + H2O <=> D-glucose-6-phosphate + D-Glucose  (cytosol)
   Genes: SDN40673.1

4. ATP:alpha-D-glucose-1-phosphate adenylyltransferase, EC 2.7.7.27
   ATP + Glucose-1-phosphate => ADPglucose + PPi  (cytosol)
   Genes: (SDN41178.1 or SDN90051.1) and SDN90027.1

5. CTP:alpha-D-glucose-1-phosphate cytidylyltransferase, EC 2.7.7.33
   CTP + Glucose-1-phosphate => PPi + CDP-glucose  (cytosol)
   Genes: SDN53668.1 or SDM88519.1

6. cellobiose glucohydrolase, EC 3.2.1.21, 3.2.1.74
   CELB + H2O => 2 D-Glucose  (cytosol)
   Genes: SDN21837.1 or SDN70937.1 or SDM88331.1

Genes: SDM60941.1, SDN41178.1, SDN90051.1, SDN90027.1, SDN89968.1, SDN40673.1, SDN53668.1, SDM88519.1, SDN21837.1, SDN70937.1, SDM88331.1